Nucleotides in an organism or community that the file does not name
Subsystem of SRR9220502.asm1 (Gibbons-Lab/2021_microbiome_course_data), a genome-scale metabolic model of an organism or community that the file does not name. It holds 7 reactions and 7 genes.
The model file names no subsystems; reactions are grouped by the subsystem or pathway that their identifiers have in BiGG, VMH, KEGG or MetaCyc, so a group may be only a fragment of its pathway.

reaction | equation | compartment | EC | gene rule | PMID
ADKd: Adenylate kinase (d form) | DAMP + DATP <=> 2 DADP | cytosol | - | k141_127_21 | -
BPNT2: 3'-Phospho-5'-adenylyl sulfate 3'-phosphohydrolase | H2O + 3'-Phosphoadenylyl sulfate => Adenosine 5'-phosphosulfate + Phosphate | cytosol | 3.1.3.7 | k141_99_12 | -
CPK1: Adenylate kinase | CMP + CTP <=> 2 CDP | cytosol | - | k141_127_21 | -
CYTK2_1: Adenylate kinase | CTP + DCMP <=> CDP + DCDP | cytosol | - | k141_127_21 | -
NDP8: Nucleoside-diphosphatase (dUDP) | DUDP + H2O => DUMP + H+ + Phosphate | cytosol | 3.6.1.23 | k141_94_48 | -
NDPK10: Nucleoside-diphosphate kinase (ATP dIDP) | ATP + DIDP; 2'-deoxyinosine-5'-diphosphate(3-) <=> ADP + DITP(4-) | cytosol | 2.7.4.6 | k141_116_256 | -
SADT: Sulfate adenylyltransferase | ATP + H+ + Sulfate => Adenosine 5'-phosphosulfate + Diphosphate | cytosol | 2.7.7.4 | k141_35_420 or (k141_35_418 and k141_35_419) | -